One subsystem of AGORA 1.03 Bifidobacterium bifidum PRL2010, a genome-scale metabolic model of Bifidobacterium bifidum PRL2010: 7 reactions and 12 genes.

reaction | equation | compartment | EC | gene rule | PMID
b-galactosidase | H2O + Lactose => D-Galactose + D-glucose | cytosol | 3.2.1.108, 3.2.1.23 | 702459.6.peg.177 or 702459.6.peg.160 or 702459.6.peg.510 or 702459.6.peg.1668 or 702459.6.peg.1530 or 702459.6.peg.1420 | -
Galactokinase | ATP + D-Galactose => ADP + (2R,3R,4S,5R,6R)-3,4,5-trihydroxy-6-(hydroxymethyl)oxan-2-yl phosphate + H+ | cytosol | - | 702459.6.peg.430 | -
Galactose-1-Phosphate Uridylyltransferase | (2R,3R,4S,5R,6R)-3,4,5-trihydroxy-6-(hydroxymethyl)oxan-2-yl phosphate + H+ + UTP <=> Diphosphate + UDP-D-galactose(2-) | cytosol | 2.7.7.10, 2.7.7.64 | 702459.6.peg.429 | -
UDPglucose 4-Epimerase | UDPglucose <=> UDP-D-galactose(2-) | cytosol | 5.1.3.2 | 702459.6.peg.1099 or 702459.6.peg.70 or 702459.6.peg.1527 | -
UDPglucose-Hexose-1-Phosphate Uridylyltransferase | (2R,3R,4S,5R,6R)-3,4,5-trihydroxy-6-(hydroxymethyl)oxan-2-yl phosphate + UDPglucose <=> D-Glucose 1-phosphate + UDP-D-galactose(2-) | cytosol | 2.7.7.12 | - | -
UTP-Glucose-1-Phosphate Uridylyltransferase | D-Glucose 1-phosphate + H+ + UTP <=> Diphosphate + UDPglucose | cytosol | - | 702459.6.peg.1022 | -
Tagatose-bisphosphate aldolase | D-Tagatose 1,6-biphosphate <=> Dihydroxyacetone phosphate + Glyceraldehyde 3-phosphate | cytosol | 4.1.2.40 | - | -

Subsystem: Galactose metabolism